Alternate Carbon Metabolism in Ligilactobacillus salivarius UCC118
Subsystem of KBase model GCF_000008925.1, a genome-scale metabolic model of Ligilactobacillus salivarius UCC118. It holds 3 reactions and 3 genes.
The model file names no subsystems; reactions are grouped by the subsystem or pathway that their identifiers have in BiGG, VMH, KEGG or MetaCyc, so a group may be only a fragment of its pathway.

1. Lactose galactohydrolase (rxn00816_c0), EC 3.2.1.108, 3.2.1.23
   H2O + LACT <=> D-Glucose + Galactose  (cytosol)
   Genes: LSL_0376
   KEGG R06114

2. Acetyl-CoA:maltose O-acetyltransferase (rxn01133_c0), EC 2.3.1.79
   Acetyl-CoA + Maltose => CoA + Acetyl-maltose  (cytosol)
   Genes: LSL_0924
   KEGG R06251

3. D-Mannitol-1-phosphate:NAD+ 5-oxidoreductase (rxn00546_c0), EC 1.1.1.17
   NAD + D-mannitol-1-phosphate <=> NADH + H+ + D-fructose-6-phosphate  (cytosol)
   Genes: LSL_1618
   KEGG R00758